MALME_3M (SysBioChalmers/EnzymeConstrained_humanModels): Glycerophospholipid metabolism
Organism: Homo sapiens
99 reactions and 79 genes.

- ATP + glycerol → ADP + H+ + sn-glycerol-3-phosphate in the mitochondria. HMR_0448 (EC 2.7.1.30), encoded by GK5 or GK. PMID 6316940.
- acyl-CoA-CL pool + sn-glycerol-3-phosphate → 1-acylglycerol-3P-CL pool + CoA in the mitochondria. HMR_0579 (EC 2.3.1.15), encoded by GPAM or GPAT3 or GPAT4. PMID 12573444, 17170135, 17389595.
- 1-acylglycerol-3P-CL pool + acyl-CoA-CL pool → CoA + phosphatidate-CL pool in the mitochondria. HMR_0580 (EC 2.3.1.51), encoded by ABHD5 or MBOAT2 or AGPAT5 or AGPAT3 or AGPAT2 or MBOAT1 or LCLAT1 or AGPAT1. PMID 16620771.
- CTP + H+ + phosphatidate-CL pool → CDP-diacylglycerol-CL pool + PPi in the mitochondria. HMR_0581 (EC 2.7.7.41), encoded by CDS2. PMID 1330695, 9115637.
- CDP-diacylglycerol-CL pool + sn-glycerol-3-phosphate → CMP + PGP-CL pool in the mitochondria. CDP-Diacylglycerol-Glycerol-3-Phosphate 3-Phosphatidyltransferase (EC 2.7.8.5), encoded by PGS1. PMID 10799718, 12531542, 566612.
- H2O + PGP-CL pool → PG-CL pool + Pi in the mitochondria. HMR_0584 (EC 3.1.3.27), no gene assigned. PMID 10799718, 12531542, 566612.
- CDP-diacylglycerol-CL pool + PG-CL pool → CL pool + CMP in the mitochondria. CDP-Diacylglycerol:Phosphatidylglycerol 3-Phosphatidyltransferase (EC 2.7.8.-), encoded by CRLS1. PMID 10799718, 12531542, 1550861, 566612, 7833797.
- ATP + glycerol → ADP + H+ + sn-glycerol-3-phosphate in the cytosol. HMR_0450 (EC 2.7.1.30), encoded by GK5 or GK. PMID 15845384, 6316940.
- sn-glycerol-3-phosphate [cytosol] + ubiquinone [mitochondria] → DHAP [cytosol] + ubiquinol [mitochondria]. HMR_0483 (EC 1.1.5.3), encoded by GPD2. PMID 11955283, 2115809, 2923620, 3338458, 340460, 8401296, 8549872, 8579375, 9171333, 9244403, 9559543.
- DHAP + H+ + NADPH → NADP+ + sn-glycerol-3-phosphate in the cytosol. HMR_0478 (EC 1.1.1.94), encoded by GPD1. PMID 16460752.
- FAD + sn-glycerol-3-phosphate → DHAP + FADH2 in the cytosol. HMR_0482 (EC 1.1.5.3), encoded by GPD2.
- DHAP + H+ + NADH → NAD+ + sn-glycerol-3-phosphate in the cytosol. HMR_0479 (EC 1.1.1.8), encoded by GPD1L or GPD1. PMID 17045662, 7772607.
- CDP-diacylglycerol-LD-PI pool + sn-glycerol-3-phosphate → CMP + H+ + PGP-CL pool in the cytosol. Phosphatidyl-CMP: Glycerophosphate Phosphatidyltransferase (EC 2.7.8.11), encoded by PGS1. PMID 10799718.
- H2O + PGP-CL pool → Pi + PG-CL pool in the cytosol. Phosphatidylglycerol Phosphate Phosphatase (Homo Sapiens) (EC 3.1.3.27), encoded by PTPMT1. PMID 10799718.
- CDP-diacylglycerol-LD-PI pool + PG-CL pool → CL pool + CMP + H+ in the cytosol. Cardiolipin Synthase (Homo Sapiens) (EC 2.3.1.21), encoded by CRLS1. PMID 10799718.
- DHAP + H+ + NADH → NAD+ + sn-glycerol-3-phosphate in the peroxisome. HMR_0481 (EC 1.1.1.8), encoded by GPD1L or GPD1. PMID 17045662, 7772607.
- 1-acylglycerol-3P-LD-PC pool + acyl-CoA-LD-PC pool → CoA + phosphatidate-LD-PC pool in the cytosol. HMR_0589 (EC 2.3.1.51), encoded by ABHD5 or MBOAT2 or AGPAT5 or AGPAT3 or AGPAT2 or MBOAT1 or LCLAT1 or AGPAT1. PMID 16620771.
- H2O + phosphatidate-LD-PC pool → 1,2-diacylglycerol-LD-PC pool + Pi in the cytosol. Phosphatidate Phosphatase (EC 3.1.3.4), encoded by PLPP1 or LPIN2 or PLPPR2 or LPIN3 or LPIN1 or PLPP2 or PLPP5 or PLPP3 or PLPP4. PMID 8403799, 9370313.
- 1,2-diacylglycerol-LD-PC pool + CDP-choline + H+ → CMP + PC-LD pool in the cytosol. Diacylglycerol Cholinephosphotransferase (EC 2.7.8.2), encoded by CHPT1 or CEPT1. PMID 3029085, 6295501.
- PC-LD pool + serine → choline + PS-LD pool in the cytosol. HMR_0623 (EC 2.7.8.29), encoded by PTDSS1. PMID 10718344, 10600531.
- ATP + choline → ADP + H+ + phosphocholine in the cytosol. HMR_0636 (EC 2.7.1.32), encoded by CHKB or CHKA. PMID 11964179, 1618328, 199433, 9370318.
- CTP + H+ + phosphocholine → CDP-choline + PPi in the cytosol. HMR_0638 (EC 2.7.7.15), encoded by PCYT1A. PMID 10480912, 2557076, 8385107, 9593753.
- 1,2-diacylglycerol-bile-PC pool + CDP-choline + H+ → bile-PC pool + CMP in the cytosol. HMR_0468 (EC 2.7.8.2), encoded by CHPT1 or CEPT1. PMID 3029085, 6295501.
- acetyl-CoA + choline → acetylcholine + CoA in the cytosol. HMR_0640 (EC 2.3.1.6), encoded by CHAT.
- acetylcholine + H2O → acetate + choline + H+ in the cytosol. Acetylcholinesterase (EC 3.1.1.7, 3.1.1.8), encoded by BCHE.
- H+ + PS-LD pool → CO2 + PE-LD pool in the cytosol. HMR_0627 (EC 4.1.1.65), encoded by PISD.
- PE-LD pool + serine → ethanolamine + PS-LD pool in the cytosol. HMR_0622 (EC 2.7.8.29), encoded by PTDSS2. PMID 15052332.
- ATP + ethanolamine → ADP + ethanolamine-phosphate + H+ in the cytosol. HMR_0648 (EC 2.7.1.82), encoded by CHKB or CHKA or ETNK1 or ETNK2. PMID 216713, 9370318.
- CTP + ethanolamine-phosphate + H+ → CDP-ethanolamine + PPi in the cytosol. HMR_0651 (EC 2.7.7.14), encoded by PCYT2. PMID 8385107.
- 1,2-diacylglycerol-LD-PE pool + CDP-ethanolamine → CMP + PE-LD pool in the cytosol. Ethanolaminephosphotransferase (EC 2.7.8.1), encoded by CEPT1 or SELENOI. PMID 17132865.
- H2O + PE-LD pool → ethanolamine + phosphatidate-LD-PE pool in the cytosol. Phospholipase D (EC 3.1.4.4), encoded by PLD1 or PLD3 or PLD2. PMID 1869526.
- H2O + phosphatidate-LD-PE pool → 1,2-diacylglycerol-LD-PE pool + Pi in the cytosol. Phosphatidate Phosphatase (EC 3.1.3.4), encoded by PLPP1 or LPIN2 or PLPPR2 or LPIN3 or LPIN1 or PLPP2 or PLPP5 or PLPP3 or PLPP4. PMID 8403799, 9370313.
- H2O + PE-LD pool → 1-acyl-PE pool + fatty acid-LD-PE pool in the cytosol. HMR_0643 (EC 3.1.1.4), encoded by PLA2G4C or PLA2G4A or PLA2G12A or PLB1 or JMJD7-PLA2G4B or PLAAT3 or PLA2G6 or PLA2G4B.
- 1-acyl-PE pool + acyl-CoA-LD-PE pool → CoA + PE-LD pool in the cytosol. HMR_0644 (EC 2.3.1.23), encoded by LPCAT2 or LPCAT3 or LPCAT1 or LPCAT4.
- PE-LD pool + SAM → PE-NME-LD pool + SAH in the cytosol. S-Adenosyl-L-Methionine:Phosphatidylethanolamine N-Methyltransferase (EC 2.1.1.17), encoded by PEMT.
- PE-NME-LD pool + SAM → H+ + PPE-NME2-LD pool + SAH in the cytosol. S-Adenosyl-L-Methionine:Phosphatidyl-N-Methylethanolamine N-Methyltransferase (EC 2.1.1.17), encoded by PEMT. PMID 12431977.
- H+ + PPE-NME2-LD pool + SAM → PC-LD pool + SAH in the cytosol. S-Adenosyl-L-Methionine:Phosphatidyl-N-Dimethylethanolamine N-Methyltransferase (EC 2.1.1.17), encoded by PEMT. PMID 12431977.
- H2O + PC-LD pool → choline + phosphatidate-LD-PC pool in the cytosol. Phospholipase D (EC 3.1.4.4), encoded by PLD1 or PLD3 or PLD2 or PLD6. PMID 10425394, 10818442, 1869526.
- H2O + PC-LD pool → 2-lysolecithin pool + fatty acid-LD-PC pool in the cytosol. HMR_0630 (EC 3.1.1.4), encoded by PLA2G4C or PLA2G4A or PLA2G12A or PLB1 or JMJD7-PLA2G4B or PLAAT3 or PLA2G6 or PLA2G4B. PMID 11275266, 14744027, 7356635.
- 2-lysolecithin pool + acyl-CoA-LD-PC pool → CoA + PC-LD pool in the cytosol. HMR_0632 (EC 2.3.1.23), encoded by LPCAT2 or LPCAT3 or LPCAT1 or LPCAT4.
- cholesterol + PC-LD pool → 2-lysolecithin pool + cholesterol-ester pool in the cytosol. Phosphatidylcholine:Sterol O-Acyltransferase (EC 2.3.1.43), encoded by LCAT. PMID 4335615, 4340992, 9829992.
- 2-lysolecithin pool + H2O → fatty acid-LD-PC pool + sn-glycerol-3-PC in the cytosol. HMR_0633 (EC 3.1.1.5), encoded by LYPLA2 or PNPLA6 or PLA2G15 or PLA2G4A or LYPLA1 or PNPLA8 or PLB1 or CLCF1.
- H2O + sn-glycerol-3-PC → choline + H+ + sn-glycerol-3-phosphate in the cytosol. HMR_0635 (EC 3.1.4.2), encoded by GPCPD1.
- H2O + sn-glycerol-3-PC → choline + H+ + Glycerol 2-Phosphate in the cytosol. Glycerophosphocholine Phosphodiesterase (EC 3.1.4.2), encoded by GPCPD1. PMID 182119, 3829393.
- 2-lysolecithin pool + H2O → H+ + sn-glycerol-3-PC + R Total in the cytosol. Lysophospholipase, encoded by PLA2G4A. PMID 9430701.
- 1-acyl-PE pool + H+ + H2O → fatty acid-LD-PE pool + sn-glycerol-3-PE in the cytosol. HMR_0645 (EC 3.1.1.5), encoded by LYPLA2 or PNPLA6 or PLA2G15 or PLA2G4A or LYPLA1 or PNPLA8 or PLB1 or CLCF1.
- H2O + sn-glycerol-3-PE → ethanolamine + H+ + sn-glycerol-3-phosphate in the cytosol. HMR_0646 (EC 3.1.4.2), encoded by GPCPD1.
- 1,2-diacylglycerol-LD-PS pool + CDP-ethanolamine → CMP + H+ + PE-PS-LD pool in the cytosol. HMR_0615 (EC 2.7.8.1), encoded by CEPT1 or SELENOI. PMID 17132865.
- CO2 + PE-PS-LD pool → PS-LD pool in the cytosol. HMR_0616 (EC 4.1.1.65), encoded by PISD. PMID 15052332, 6859873, 9211308.
- H2O + PS-LD pool → phosphatidate-LD-PS pool + serine in the cytosol. HMR_0660 (EC 3.1.4.4), encoded by PLD1 or PLD3 or PLD2. PMID 11182251.
- H2O + phosphatidate-LD-PS pool → 1,2-diacylglycerol-LD-PS pool + Pi in the cytosol. HMR_0599 (EC 3.1.3.4), encoded by PLPP1 or LPIN2 or PLPPR2 or LPIN3 or LPIN1 or PLPP2 or PLPP5 or PLPP3 or PLPP4. PMID 8403799, 9370313.
- ethanolamine-phosphate + SAM → H+ + N-methylethanolamine-phosphate + SAH in the cytosol. HMR_4627 (EC 2.1.1.103), encoded by CYP27A1. PMID 2403362.
- N-methylethanolamine-phosphate + SAM → 2 H+ + phosphodimethylethanolamine + SAH in the cytosol. HMR_4838 (EC 2.1.1.103), encoded by CYP27A1. PMID 2403362.
- phosphodimethylethanolamine + SAM → phosphocholine + SAH in the cytosol. HMR_4839 (EC 2.1.1.103), encoded by CYP27A1. PMID 2403362.
- 1-acylglycerol-3P-LD-PE pool + acyl-CoA-LD-PE pool → CoA + phosphatidate-LD-PE pool in the cytosol. HMR_0590 (EC 2.3.1.51), encoded by ABHD5 or MBOAT2 or AGPAT5 or AGPAT3 or AGPAT2 or MBOAT1 or LCLAT1 or AGPAT1. PMID 16620771.
- 1-acylglycerol-3P-LD-PS pool + acyl-CoA-LD-PS pool → CoA + phosphatidate-LD-PS pool in the cytosol. HMR_0591 (EC 2.3.1.51), encoded by ABHD5 or MBOAT2 or AGPAT5 or AGPAT3 or AGPAT2 or MBOAT1 or LCLAT1 or AGPAT1. PMID 16620771.
- 1-acylglycerol-3P-LD-PI pool + acyl-CoA-LD-PI pool → CoA + phosphatidate-LD-PI pool in the cytosol. HMR_0592 (EC 2.3.1.51), encoded by ABHD5 or MBOAT2 or AGPAT5 or AGPAT3 or AGPAT2 or MBOAT1 or LCLAT1 or AGPAT1. PMID 16620771.
- H2O + phosphatidate-LD-PI pool → 1,2-diacylglycerol-LD-PI pool + Pi in the cytosol. HMR_0600 (EC 3.1.3.4), encoded by PLPP1 or LPIN2 or PLPPR2 or LPIN3 or LPIN1 or PLPP2 or PLPP5 or PLPP3 or PLPP4. PMID 8403799, 9370313.
- CDP-diacylglycerol-LD-PI pool + PPi ⇌ CTP + phosphatidate-LD-PI pool in the cytosol. HMR_0607 (EC 2.7.7.41), encoded by CDS2. PMID 1330695, 9370329.
- 1-acylglycerol-3P-LD-SM pool + acyl-CoA-LD-SM pool → CoA + phosphatidate-LD-SM pool in the cytosol. 1-Acylglycerol-3-Phosphate O-Acyltransferase (EC 2.3.1.51), encoded by ABHD5 or MBOAT2 or AGPAT5 or AGPAT3 or AGPAT2 or MBOAT1 or LCLAT1 or AGPAT1. PMID 16620771.
- H2O + phosphatidate-LD-SM pool → 1,2-diacylglycerol-LD-SM pool + Pi in the cytosol. Phosphatidate Phosphatase (EC 3.1.3.4), encoded by PLPP1 or LPIN2 or PLPPR2 or LPIN3 or LPIN1 or PLPP2 or PLPP5 or PLPP3 or PLPP4. PMID 8403799, 9370313.
- 1-acylglycerol-3P-bile-PC pool + acyl-CoA-bile-PC pool → CoA + phosphatidate-bile-PC pool in the cytosol. HMR_0594 (EC 2.3.1.51), encoded by ABHD5 or MBOAT2 or AGPAT5 or AGPAT3 or AGPAT2 or MBOAT1 or LCLAT1 or AGPAT1. PMID 16620771.
- H2O + phosphatidate-bile-PC pool → 1,2-diacylglycerol-bile-PC pool + Pi in the cytosol. HMR_0602 (EC 3.1.3.4), encoded by PLPP1 or LPIN2 or PLPPR2 or LPIN3 or LPIN1 or PLPP2 or PLPP5 or PLPP3 or PLPP4. PMID 15258914, 17463059.
- CDP-diacylglycerol-LD-PI pool + inositol → CMP + H+ + PI pool in the cytosol. HMR_0610 (EC 2.7.8.11), encoded by CDIPT. PMID 9370331.
- H2O + PI pool → H+ + R Total 2 Position + 1-Palmitoylglycerophosphoinositol in the cytosol. Formation of 1-Palmitoylglycerophosphoinositol by Phospholipase A2 (EC 3.1.1.4), encoded by PLA2G4A or PLA2G12A or PLA2G6 or PLA2G4B. PMID 1464738.
- H2O + PI pool → H+ + R Total 2 Position + 1-Arachidonoylglycerophosphoinositol in the cytosol. Formation of 1-Arachidonoylglycerophosphoinositol by Phospholipase A2 (EC 3.1.1.4), encoded by PLA2G4A or PLA2G12A or PLA2G6 or PLA2G4B. PMID 1464738.
- CDP-diacylglycerol-LD-PI pool + inositol → CMP + H+ + PI pool in the endoplasmic reticulum. HMR_0613 (EC 2.7.8.11), encoded by CDIPT. PMID 9370331.
- 1-acylglycerol-3P-LD-TG1 pool + NADP+ ⇌ acylglycerone-phosphate + H+ + NADPH in the cytosol. HMR_7591 (EC 1.1.1.2), encoded by AKR1A1. PMID 7669785.
- acylglycerone-phosphate + hexadecanol → alkyl-glycerone-3-phosphate + palmitate in the peroxisome. HMR_7594 (EC 2.5.1.26), encoded by AGPS.
- alkyl-glycerone-3-phosphate + fatty acid-LD-TG2 pool → 2-acyl-1-alkyl-sn-glycero-3-phosphate + H2O in the cytosol. HMR_7597, no gene assigned.
- 1-alkyl-2-acylglycerophosphoethanolamine + H+ + NADPH + O2 → 2 H2O + NADP+ + O-1-alk-1-enyl-2-acyl-sn-glycero-3-phosphoethanolamine in the cytosol. HMR_7601 (EC 1.14.99.19), no gene assigned.
- ATP + glycerone → ADP + DHAP + H+ in the extracellular. ATP:Glycerone Phosphotransferase (EC 2.7.1.29), encoded by TKFC.
- acetylcholine + H2O → acetate + choline + H+ in the extracellular. HMR_8421 (EC 3.1.1.7, 3.1.1.8), encoded by BCHE.
- H2O + PC-LD pool → choline + phosphatidate-LD-PC pool in the Golgi apparatus. HMR_8523 (EC 3.1.4.4), encoded by PLD1 or PLD3 or PLD2.
- 1,2-diacylglycerol-LD-TAG pool + ATP ⇌ ADP + H+ + phosphatidate-LD-TAG pool in the nucleus. Diacylglycerol Phosphate Kinase (Homo Sapiens) (EC 2.7.1.107), encoded by DGKZ or DGKI.
- PE-LD pool + 3 SAM → 3 H+ + PC-LD pool + 3 SAH in the endoplasmic reticulum. Phosphatidylethanolamine N-Methyltransferase (EC 2.1.1.17), encoded by PEMT. PMID 9989271.
- H2O + PC-LD pool → choline + phosphatidate-LD-PC pool in the endoplasmic reticulum. HMR_8525 (EC 3.1.4.4), encoded by PLD1 or PLD3 or PLD2.
- H+ + PS-LD pool → CO2 + PE-LD pool in the mitochondria. Phosphatidylserine Decarboxylase (EC 4.1.1.65), encoded by PISD. PMID 15052331, 9370338.
- PE-LD pool + 3 SAM → 3 H+ + 3 SAH + PC-LD pool in the mitochondria. Phosphatidylethanolamine N-Methyltransferase (EC 2.1.1.17), encoded by PEMT. PMID 9989271.
- H2O + PC-LD pool → choline + H+ + phosphatidate-LD-TAG pool in the mitochondria. Choline Phosphatase (EC 3.1.4.4), encoded by PLD1. PMID 11481335, 8530346.
- alkyl-glycerone-3-phosphate + H+ + NADPH → NADP+ + 1-Alkyl-Sn-Glycerol 3-Phosphate in the cytosol. Alcohol Dehydrogenase (NADP+) (EC 1.1.1.2), encoded by AKR1A1. PMID 3615425.
- H2O + 1-Arachidonoyl-Sn-Glycero-3-Phosphoethanolamine → H+ + phosphatidate-LD-TAG pool + O-Arachidonoyl Ethanolamine in the extracellular. Formation of O-Arachidonoyl Ethanolamine (EC 3.1.2.2), encoded by PLD1 or PLD2. PMID 19126434.
- H2O + 1-Didecanoylglycerophosphoethanolamine (C12:0 Pe) → phosphatidate-LD-TAG pool + C12:0-Ethanolamide, Didecanoyl Ethanolamide in the extracellular. Formation of C12:0-Ethanolamide, encoded by PLD1 or PLD2. PMID 19126434.
- H2O + 1-Dihomo-Linolenoylglycerophosphoethanolamine (20:3, Delta 8, 11, 14) → phosphatidate-LD-TAG pool + Dihomo-Gamma-Linolenoyl Ethanolamide in the extracellular. Formation of Dihomo-Gamma-Linolenoyl Ethanolamide, encoded by PLD1 or PLD2. PMID 19126434.
- H2O + 1-Docosahexenoylglyceroethanolamine (Delta 4, 7, 10, 13, 16, 19), Lpe (22:6) → phosphatidate-LD-TAG pool + Docosahexaenoyl Ethanolamide in the extracellular. Formation of Docosahexaenoyl Ethanolamide, encoded by PLD1 or PLD2. PMID 19126434.
- H2O + 1-Docosatetraenoyglycerophosphoethanolamine (22:4, Delta 7, 10, 13, 16) → phosphatidate-LD-TAG pool + Docosatetraenoyl Ethanolamide (22:4, Delta 7, 10, 13, 16) in the extracellular. Formation of Docosatetraenoyl Ethanolamide (22:4, Delta 7, 10, 13, 16), encoded by PLD1 or PLD2. PMID 19126434.
- H2O + 1-Pentadecanoylglycerophosphoethanolamine (C15:0 Pe) → phosphatidate-LD-TAG pool + Heptadecanoyl Thanolamide (C17:0) in the extracellular. Formation of Heptadecanoyl Thanolamide (C17:0), encoded by PLD1 or PLD2. PMID 19126434.
- H2O + 1-Hexadecenoylglycerophosphoethanolamine (C16:1 Pe, Delta 9) → phosphatidate-LD-TAG pool + Hexadecenoyl Ethanolamide, C16:1-Ethanolamide (Delta 9) in the extracellular. Formation of C16:1-Ethanolamide, encoded by PLD1 or PLD2. PMID 19126434.
- H2O + 1-Oleoylglycerophosphoethanolamine (Delta 9) → phosphatidate-LD-TAG pool + Oleoyl Ethanolamide in the extracellular. Formation of Oleoyl Ethanolamide, encoded by PLD1 or PLD2. PMID 19126434.
- H2O + 1-Linoleoylglycerophosphoethanolamine (Delta 9,12) → phosphatidate-LD-TAG pool + Linoleoyl Ethanolamide in the extracellular. Formation of Linoleoyl Ethanolamide, encoded by PLD1 or PLD2. PMID 19126434.
- H2O + 1-Pentadecanoylglycerophosphoethanolamine (C15:0 Pe) → phosphatidate-LD-TAG pool + Pentadecanoyl Thanolamide (C15:0) in the extracellular. Formation of Pentadecanoyl Thanolamide (C15:0), encoded by PLD1 or PLD2. PMID 19126434.
- H2O + 1-Palmitoylglycerophosphoethanolamine → phosphatidate-LD-TAG pool + Palmitoylethanolamide in the extracellular. Formation of Palmitoylethanolamide, encoded by PLD1 or PLD2. PMID 19126434.
- H2O + 1-Stearoylglycerophosphoethanolamine → phosphatidate-LD-TAG pool + Stearoyl Ethanolamide in the extracellular. Formation of Stearoyl Ethanolamide, encoded by PLD1 or PLD2. PMID 19126434.
- H2O + 1-Didecanoylglycerophosphoethanolamine (C12:0 Pe) → phosphatidate-LD-TAG pool + C14:0-Ethanolamide, Tetradecanoyl Ethanolamide in the extracellular. Formation of C14:0-Ethanolamide, encoded by PLD1 or PLD2. PMID 19126434.
- H2O + 1-Tridecanoylglycerophosphoethanolamine (C13:0 Pe) → phosphatidate-LD-TAG pool + Tridecanoyl Thanolamide (C13:0) in the extracellular. Formation of C13:0-Ethanolamide, encoded by PLD1 or PLD2. PMID 19126434.
- 2-acetyl-1-alkyl-sn-glycero-3-phosphocholine + H2O → 1-organyl-2-lyso-sn-glycero-3-phosphocholine + acetate + H+ in the cytosol. HMR_7611 (EC 3.1.1.47), encoded by PAFAH1B1 or PAFAH1B3 or PAFAH2 or PAFAH1B2.
- 1-organyl-2-lyso-sn-glycero-3-phosphocholine + acetyl-CoA → 2-acetyl-1-alkyl-sn-glycero-3-phosphocholine + CoA in the cytosol. HMR_7613 (EC 2.3.1.67), encoded by LPCAT2 or LPCAT1.
- 2-acetyl-1-alkyl-sn-glycero-3-phosphocholine + H2O → 1-alkyl-2-lysoglycerol-3-phosphocholine + acetate + H+ in the cytosol. HMR_8518 (EC 3.1.1.47), encoded by PAFAH1B1 or PAFAH1B3 or PAFAH2 or PAFAH1B2.
- 1-alkyl-2-lysoglycerol-3-phosphocholine + acetyl-CoA → 2-acetyl-1-alkyl-sn-glycero-3-phosphocholine + CoA in the cytosol. HMR_8521, encoded by LPCAT2 or LPCAT1 or LPCAT4.